Reactions with no subsystem in Saccharomyces cerevisiae S288C (part 82 of 132)
Subsystem of modelSCE_HSA (edkerk/pcSecYeastSpecies), a genome-scale metabolic model of Saccharomyces cerevisiae S288C. It holds 21267 reactions and 874 genes.

16220. r_YKR097W_subunit_degradation
   713 H2O + 713 ATP + YKR097W_subunit → 713 H+ + 713 phosphate + 36 L-glutamate + 15 L-methionine + 43 L-alanine + 15 L-glutamine + 713 ADP + 27 L-aspartate + 36 L-glycine + 21 L-arginine + 27 L-asparagine + 42 L-serine + 10 L-cysteine + 16 L-histidine + 36 L-isoleucine + 31 L-proline + 39 L-threonine + 8 L-tryptophan + 22 L-tyrosine + 40 L-leucine + 32 L-lysine + 21 L-phenylalanine + 33 L-valine  (cytoplasm)

16221. YLL015W_Post_translation_PSTA_sec_RAC_complex
   YLL015W_peptide → YLL015W_translocate_1  (cytoplasm)

16222. YLL015W_Post_translation_PSTA_sec_Ssa1_Ydj1_Snl1_complex
   H2O + ATP + YLL015W_translocate_1 → H+ + phosphate + ADP + YLL015W_translocate_2  (cytoplasm)

16223. YLL015W_Post_translation_PSTA_sec_SEC61SEC63C_complex
   YLL015W_translocate_2 → YLL015W_translocate_3  (cytoplasm)

16224. YLL015W_ERNG_NG_OSTC_complex ER N-glycosylation (YLL015W_ERNG_NG_sec_OSTC_complex)
   Glucose(3)Mannose(9)GlucoseNAc(2)-PP-dolichol + YLL015W → dolichyl phosphate + YLL015W_G3M9  (endoplasmic reticulum)

16225. YLL015W_ERNG_FLI_NG_Cwh41p_complex ER Glycan trimming I (YLL015W_ERNG_FLI_NG_sec_Cwh41p_complex)
   H2O + YLL015W_G3M9 → D-glucose + YLL015W_G2M9  (endoplasmic reticulum)

16226. YLL015W_ERNG_FLII_NG_Rot2p_complex ER Glycan trimming II (YLL015W_ERNG_FLII_NG_sec_Rot2p_complex)
   H2O + YLL015W_G2M9 → D-glucose + YLL015W_G1M9  (endoplasmic reticulum)

16227. YLL015W_ERNG_FLIII_NG_Rot2p_complex ER Glycan trimming III (YLL015W_ERNG_FLIII_NG_sec_Rot2p_complex)
   H2O + YLL015W_G1M9 → D-glucose + YLL015W_M9  (endoplasmic reticulum)

16228. YLL015W_ERNG_FLIV_NG_Mns1p_complex ER demanosylation I (YLL015W_ERNG_FLIV_NG_sec_Mns1p_complex)
   H2O + YLL015W_M9 → D-mannose + YLL015W_M8  (endoplasmic reticulum)

16229. YLL015W_M8_COPII_TransM_ERGL1B_sec_Sec12p_Sar1p_Sec23p_Sec24p_Bet1p_Bos1p_complex Pre budding complex forming for soluble proteins (YLL015W_COPII_TransM_ERGL1B_sec_Sec12p_Sar1p_Sec23p_Sec24p_Bet1p_Bos1p_complex)
   H2O + GTP + YLL015W_M8 → H+ + phosphate + GDP + YLL015W_M8_COP_coated  (endoplasmic reticulum)

16230. YLL015W M9 ERAD misfold sec Kar2p complex (YLL015W_misfold_ERAD_sec_Kar2p_complex)
   39 H2O + 39 ATP + YLL015W_M9 → 39 H+ + 39 phosphate + 39 ADP + YLL015W_M9_misf  (endoplasmic reticulum)

16231. YLL015W M9 ERAD2B (YLL015W_ERAD2B)
   YLL015W_M9_misf → YLL015W_M9_misf_G1  (endoplasmic reticulum)

16232. YLL015W_M9_ER demanosylation_s_ERAD3A_sec_Mns1p_complex (YLL015W_ERAD3A_sec_Mns1p_complex)
   H2O + YLL015W_M9_misf_G1 → D-mannose + YLL015W_M9_misf_G2  (endoplasmic reticulum)

16233. YLL015W_M9_ERNG_FL_NG_Htm1p_Pdi1P complex ER demanosylation (YLL015W_ERAD4A_sec_Mnl1p_Pdi1p_complex)
   H2O + YLL015W_M9_misf_G2 → D-mannose + YLL015W_M9_misf_G3  (endoplasmic reticulum)

16234. YLL015W M9 GPImisfoldII (YLL015W_ERAD5B)
   YLL015W_M9_misf_G3 → YLL015W_M9_misf_G4  (endoplasmic reticulum)

16235. YLL015W_M9_Survaliancecplx formation of misfoled protein_Yos9p_Hrd3p_Hrd1p_Usa1p_Der1p (YLL015W_ERADL_sec_Cue1p_Ubc6p_Ubc7p_Yos9p_Hrd1p_Hrd3p_Der1p_Usa1p_complex)
   YLL015W_M9_misf_G4 → YLL015W_M9_misf_G5  (endoplasmic reticulum)

16236. YLL015W M9 cycle accumulation (YLL015W_cycle_accumulation)
   YLL015W_M9_misf → YLL015W_M9_misf2  (endoplasmic reticulum)

16237. YLL015W M9 cycle accumulation sec acc kar2p complex (YLL015W_cycle_accumulation_sec_acc_Kar2p_complex)
   390 H2O + 390 ATP + YLL015W_M9_misf2 → 390 H+ + 390 phosphate + 390 ADP + YLL015W_M9_misfolding_acc  (endoplasmic reticulum)

16238. YLL018C folding into c (YLL018C_folding_c)
   YLL018C_peptide → YLL018C_folding  (cytoplasm)

16239. YLL018C Misfolding (YLL018C_misfold_c)
   YLL018C_folding → YLL018C_misfolding  (cytoplasm)

16240. YLL018C Misfolding (YLL018C_degradation_misfolding_c)
   YLL018C_misfolding → YLL018C_subunit  (cytoplasm)

16241. r_YLL018C_subunit_degradation
   724 H2O + 724 ATP + YLL018C_subunit → 724 H+ + 724 phosphate + 57 L-glutamate + 12 L-methionine + 43 L-alanine + 23 L-glutamine + 724 ADP + 33 L-aspartate + 32 L-glycine + 36 L-arginine + 16 L-asparagine + 28 L-serine + 3 L-cysteine + 12 L-histidine + 28 L-isoleucine + 26 L-proline + 25 L-threonine + L-tryptophan + 18 L-tyrosine + 56 L-leucine + 48 L-lysine + 28 L-phenylalanine + 33 L-valine  (cytoplasm)

16242. YLL018C_A folding into c (YLL018C_A_folding_c)
   YLL018C_A_peptide → YLL018C_A_folding  (cytoplasm)

16243. YLL018C_A Misfolding (YLL018C_A_misfold_c)
   YLL018C_A_folding → YLL018C_A_misfolding  (cytoplasm)

16244. YLL018C_A Misfolding (YLL018C_A_degradation_misfolding_c)
   YLL018C_A_misfolding → YLL018C_A_subunit  (cytoplasm)

16245. r_YLL018C_A_subunit_degradation
   127 H2O + 127 ATP + YLL018C_A_subunit → 127 H+ + 127 phosphate + 6 L-glutamate + 7 L-methionine + 5 L-alanine + 4 L-glutamine + 127 ADP + 9 L-aspartate + 7 L-glycine + 5 L-arginine + 7 L-asparagine + 6 L-serine + 4 L-cysteine + 3 L-histidine + L-isoleucine + 7 L-proline + 4 L-threonine + L-tryptophan + 4 L-tyrosine + 11 L-leucine + 6 L-lysine + L-phenylalanine + L-valine  (cytoplasm)

16246. YLL028W_Post_translation_PSTA_sec_RAC_complex
   YLL028W_peptide → YLL028W_translocate_1  (cytoplasm)

16247. YLL028W_Post_translation_PSTA_sec_Ssa1_Ydj1_Snl1_complex
   H2O + ATP + YLL028W_translocate_1 → H+ + phosphate + ADP + YLL028W_translocate_2  (cytoplasm)

16248. YLL028W_Post_translation_PSTA_sec_SEC61SEC63C_complex
   YLL028W_translocate_2 → YLL028W_translocate_3  (cytoplasm)

16249. YLL031C_Post_translation_PSTB_sec_Sgt2_Get4_Get5_complex
   YLL031C_peptide → YLL031C_translocate_1  (cytoplasm)

16250. YLL031C_Post_translation_PSTB_sec_Get3_complex
   H2O + ATP + YLL031C_translocate_1 → H+ + phosphate + ADP + YLL031C_translocate_2  (cytoplasm)

16251. YLL043W_Post_translation_PSTA_sec_RAC_complex
   YLL043W_peptide → YLL043W_translocate_1  (cytoplasm)

16252. YLL043W_Post_translation_PSTA_sec_Ssa1_Ydj1_Snl1_complex
   H2O + ATP + YLL043W_translocate_1 → H+ + phosphate + ADP + YLL043W_translocate_2  (cytoplasm)

16253. YLL043W_Post_translation_PSTA_sec_SEC61SEC63C_complex
   YLL043W_translocate_2 → YLL043W_translocate_3  (cytoplasm)

16254. YLL048C_Post_translation_PSTA_sec_RAC_complex
   YLL048C_peptide → YLL048C_translocate_1  (cytoplasm)

16255. YLL048C_Post_translation_PSTA_sec_Ssa1_Ydj1_Snl1_complex
   H2O + ATP + YLL048C_translocate_1 → H+ + phosphate + ADP + YLL048C_translocate_2  (cytoplasm)

16256. YLL048C_Post_translation_PSTA_sec_SEC61SEC63C_complex
   YLL048C_translocate_2 → YLL048C_translocate_3  (cytoplasm)

16257. YLL048C_ERNG_NG_OSTC_complex ER N-glycosylation (YLL048C_ERNG_NG_sec_OSTC_complex)
   2 Glucose(3)Mannose(9)GlucoseNAc(2)-PP-dolichol + YLL048C → 2 dolichyl phosphate + YLL048C_G3M9  (endoplasmic reticulum)

16258. YLL048C_ERNG_FLI_NG_Cwh41p_complex ER Glycan trimming I (YLL048C_ERNG_FLI_NG_sec_Cwh41p_complex)
   2 H2O + YLL048C_G3M9 → 2 D-glucose + YLL048C_G2M9  (endoplasmic reticulum)

16259. YLL048C_ERNG_FLII_NG_Rot2p_complex ER Glycan trimming II (YLL048C_ERNG_FLII_NG_sec_Rot2p_complex)
   2 H2O + YLL048C_G2M9 → 2 D-glucose + YLL048C_G1M9  (endoplasmic reticulum)

16260. YLL048C_ERNG_FLIII_NG_Rot2p_complex ER Glycan trimming III (YLL048C_ERNG_FLIII_NG_sec_Rot2p_complex)
   2 H2O + YLL048C_G1M9 → 2 D-glucose + YLL048C_M9  (endoplasmic reticulum)

16261. YLL048C_ERNG_FLIV_NG_Mns1p_complex ER demanosylation I (YLL048C_ERNG_FLIV_NG_sec_Mns1p_complex)
   2 H2O + YLL048C_M9 → 2 D-mannose + YLL048C_M8  (endoplasmic reticulum)

16262. YLL048C_M8_COPII_TransM_ERGL1B_sec_Sec12p_Sar1p_Sec23p_Sec24p_Bet1p_Bos1p_complex Pre budding complex forming for soluble proteins (YLL048C_COPII_TransM_ERGL1B_sec_Sec12p_Sar1p_Sec23p_Sec24p_Bet1p_Bos1p_complex)
   H2O + GTP + YLL048C_M8 → H+ + phosphate + GDP + YLL048C_M8_COP_coated  (endoplasmic reticulum)

16263. YLL048C M9 ERAD misfold sec Kar2p complex (YLL048C_misfold_ERAD_sec_Kar2p_complex)
   42 H2O + 42 ATP + YLL048C_M9 → 42 H+ + 42 phosphate + 42 ADP + YLL048C_M9_misf  (endoplasmic reticulum)

16264. YLL048C M9 ERAD2B (YLL048C_ERAD2B)
   YLL048C_M9_misf → YLL048C_M9_misf_G1  (endoplasmic reticulum)

16265. YLL048C_M9_ER demanosylation_s_ERAD3A_sec_Mns1p_complex (YLL048C_ERAD3A_sec_Mns1p_complex)
   2 H2O + YLL048C_M9_misf_G1 → 2 D-mannose + YLL048C_M9_misf_G2  (endoplasmic reticulum)

16266. YLL048C_M9_ERNG_FL_NG_Htm1p_Pdi1P complex ER demanosylation (YLL048C_ERAD4A_sec_Mnl1p_Pdi1p_complex)
   2 H2O + YLL048C_M9_misf_G2 → 2 D-mannose + YLL048C_M9_misf_G3  (endoplasmic reticulum)

16267. YLL048C M9 GPImisfoldII (YLL048C_ERAD5B)
   YLL048C_M9_misf_G3 → YLL048C_M9_misf_G4  (endoplasmic reticulum)

16268. YLL048C_M9_Survaliancecplx formation of misfoled protein_Yos9p_Hrd3p_Hrd1p_Usa1p_Der1p (YLL048C_ERADL_sec_Cue1p_Ubc6p_Ubc7p_Yos9p_Hrd1p_Hrd3p_Der1p_Usa1p_complex)
   YLL048C_M9_misf_G4 → YLL048C_M9_misf_G5  (endoplasmic reticulum)

16269. YLL048C M9 cycle accumulation (YLL048C_cycle_accumulation)
   YLL048C_M9_misf → YLL048C_M9_misf2  (endoplasmic reticulum)

16270. YLL048C M9 cycle accumulation sec acc kar2p complex (YLL048C_cycle_accumulation_sec_acc_Kar2p_complex)
   420 H2O + 420 ATP + YLL048C_M9_misf2 → 420 H+ + 420 phosphate + 420 ADP + YLL048C_M9_misfolding_acc  (endoplasmic reticulum)

16271. YLL051C signal peptide recognition (YLL051C_co_translation_TC_sec_SRPC_complex)
   YLL051C_peptide → YLL051C_translocate_1  (cytoplasm)

16272. YLL051C signal peptide recognition (YLL051C_co_translation_TC_sec_SRC_complex)
   YLL051C_translocate_1 → YLL051C_translocate_2  (cytoplasm)

16273. Biding of YLL051C-SRPC-SRC to the translocator SEC61C SRCPC and SRC dissociation (YLL051C_co_translation_TC_sec_SEC61C_complex)
   2 H2O + 2 GTP + YLL051C_translocate_2 → H+ + 2 phosphate + 2 GDP + YLL051C_translocate_3  (cytoplasm)

16274. Biding of YLL051C-SRPC-SRC to the translocator SEC61C alternative SRCPC and SRC dissociation (YLL051C_co_translation_TC_sec_SSH1C_complex)
   2 H2O + 2 GTP + YLL051C_translocate_2 → H+ + 2 phosphate + 2 GDP + YLL051C_translocate_3  (cytoplasm)

16275. YLL051C_ERNG_NG_OSTC_complex ER N-glycosylation (YLL051C_ERNG_NG_sec_OSTC_complex)
   3 Glucose(3)Mannose(9)GlucoseNAc(2)-PP-dolichol + YLL051C → 3 dolichyl phosphate + YLL051C_G3M9  (endoplasmic reticulum)

16276. YLL051C_ERNG_FLI_NG_Cwh41p_complex ER Glycan trimming I (YLL051C_ERNG_FLI_NG_sec_Cwh41p_complex)
   3 H2O + YLL051C_G3M9 → 3 D-glucose + YLL051C_G2M9  (endoplasmic reticulum)

16277. YLL051C_ERNG_FLII_NG_Rot2p_complex ER Glycan trimming II (YLL051C_ERNG_FLII_NG_sec_Rot2p_complex)
   3 H2O + YLL051C_G2M9 → 3 D-glucose + YLL051C_G1M9  (endoplasmic reticulum)

16278. YLL051C_ERNG_FLIII_NG_Rot2p_complex ER Glycan trimming III (YLL051C_ERNG_FLIII_NG_sec_Rot2p_complex)
   3 H2O + YLL051C_G1M9 → 3 D-glucose + YLL051C_M9  (endoplasmic reticulum)

16279. YLL051C_ERNG_FLIV_NG_Mns1p_complex ER demanosylation I (YLL051C_ERNG_FLIV_NG_sec_Mns1p_complex)
   3 H2O + YLL051C_M9 → 3 D-mannose + YLL051C_M8  (endoplasmic reticulum)

16280. YLL051C_M8_COPII_TransM_ERGL1B_sec_Sec12p_Sar1p_Sec23p_Sec24p_Bet1p_Bos1p_complex Pre budding complex forming for soluble proteins (YLL051C_COPII_TransM_ERGL1B_sec_Sec12p_Sar1p_Sec23p_Sec24p_Bet1p_Bos1p_complex)
   H2O + GTP + YLL051C_M8 → H+ + phosphate + GDP + YLL051C_M8_COP_coated  (endoplasmic reticulum)

16281. YLL051C M9 ERAD misfold sec Kar2p complex (YLL051C_misfold_ERAD_sec_Kar2p_complex)
   18 H2O + 18 ATP + YLL051C_M9 → 18 H+ + 18 phosphate + 18 ADP + YLL051C_M9_misf  (endoplasmic reticulum)

16282. YLL051C M9 ERAD2B (YLL051C_ERAD2B)
   YLL051C_M9_misf → YLL051C_M9_misf_G1  (endoplasmic reticulum)

16283. YLL051C_M9_ER demanosylation_s_ERAD3A_sec_Mns1p_complex (YLL051C_ERAD3A_sec_Mns1p_complex)
   3 H2O + YLL051C_M9_misf_G1 → 3 D-mannose + YLL051C_M9_misf_G2  (endoplasmic reticulum)

16284. YLL051C_M9_ERNG_FL_NG_Htm1p_Pdi1P complex ER demanosylation (YLL051C_ERAD4A_sec_Mnl1p_Pdi1p_complex)
   3 H2O + YLL051C_M9_misf_G2 → 3 D-mannose + YLL051C_M9_misf_G3  (endoplasmic reticulum)

16285. YLL051C M9 GPImisfoldII (YLL051C_ERAD5B)
   YLL051C_M9_misf_G3 → YLL051C_M9_misf_G4  (endoplasmic reticulum)

16286. YLL051C_M9_Survaliancecplx formation of misfoled protein_Yos9p_Hrd3p_Hrd1p_Usa1p_Der1p (YLL051C_ERADL_sec_Cue1p_Ubc6p_Ubc7p_Yos9p_Hrd1p_Hrd3p_Der1p_Usa1p_complex)
   YLL051C_M9_misf_G4 → YLL051C_M9_misf_G5  (endoplasmic reticulum)

16287. YLL051C M9 cycle accumulation (YLL051C_cycle_accumulation)
   YLL051C_M9_misf → YLL051C_M9_misf2  (endoplasmic reticulum)

16288. YLL051C M9 cycle accumulation sec acc kar2p complex (YLL051C_cycle_accumulation_sec_acc_Kar2p_complex)
   180 H2O + 180 ATP + YLL051C_M9_misf2 → 180 H+ + 180 phosphate + 180 ADP + YLL051C_M9_misfolding_acc  (endoplasmic reticulum)

16289. YLL052C_Post_translation_PSTA_sec_RAC_complex
   YLL052C_peptide → YLL052C_translocate_1  (cytoplasm)

16290. YLL052C_Post_translation_PSTA_sec_Ssa1_Ydj1_Snl1_complex
   H2O + ATP + YLL052C_translocate_1 → H+ + phosphate + ADP + YLL052C_translocate_2  (cytoplasm)

16291. YLL052C_Post_translation_PSTA_sec_SEC61SEC63C_complex
   YLL052C_translocate_2 → YLL052C_translocate_3  (cytoplasm)

16292. YLL053C signal peptide recognition (YLL053C_co_translation_TC_sec_SRPC_complex)
   YLL053C_peptide → YLL053C_translocate_1  (cytoplasm)

16293. YLL053C signal peptide recognition (YLL053C_co_translation_TC_sec_SRC_complex)
   YLL053C_translocate_1 → YLL053C_translocate_2  (cytoplasm)

16294. Biding of YLL053C-SRPC-SRC to the translocator SEC61C SRCPC and SRC dissociation (YLL053C_co_translation_TC_sec_SEC61C_complex)
   2 H2O + 2 GTP + YLL053C_translocate_2 → H+ + 2 phosphate + 2 GDP + YLL053C_translocate_3  (cytoplasm)

16295. Biding of YLL053C-SRPC-SRC to the translocator SEC61C alternative SRCPC and SRC dissociation (YLL053C_co_translation_TC_sec_SSH1C_complex)
   2 H2O + 2 GTP + YLL053C_translocate_2 → H+ + 2 phosphate + 2 GDP + YLL053C_translocate_3  (cytoplasm)

16296. YLL057C folding into c (YLL057C_folding_c)
   YLL057C_peptide → YLL057C_folding  (cytoplasm)

16297. YLL057C Misfolding (YLL057C_misfold_c)
   YLL057C_folding → YLL057C_misfolding  (cytoplasm)

16298. YLL057C Misfolding (YLL057C_degradation_misfolding_c)
   YLL057C_misfolding → YLL057C_subunit  (cytoplasm)

16299. r_YLL057C_subunit_degradation
   535 H2O + 535 ATP + YLL057C_subunit → 535 H+ + 535 phosphate + 28 L-glutamate + 2 L-methionine + 23 L-alanine + 18 L-glutamine + 535 ADP + 28 L-aspartate + 23 L-glycine + 22 L-arginine + 19 L-asparagine + 30 L-serine + L-cysteine + 19 L-histidine + 19 L-isoleucine + 27 L-proline + 21 L-threonine + 5 L-tryptophan + 16 L-tyrosine + 40 L-leucine + 26 L-lysine + 20 L-phenylalanine + 26 L-valine  (cytoplasm)

16300. YLL058W folding into c (YLL058W_folding_c)
   YLL058W_peptide → YLL058W_folding  (cytoplasm)

16301. YLL058W Misfolding (YLL058W_misfold_c)
   YLL058W_folding → YLL058W_misfolding  (cytoplasm)

16302. YLL058W Misfolding (YLL058W_degradation_misfolding_c)
   YLL058W_misfolding → YLL058W_subunit  (cytoplasm)

16303. r_YLL058W_subunit_degradation
   747 H2O + 747 ATP + YLL058W_subunit → 747 H+ + 747 phosphate + 47 L-glutamate + 7 L-methionine + 35 L-alanine + 11 L-glutamine + 747 ADP + 25 L-aspartate + 41 L-glycine + 25 L-arginine + 33 L-asparagine + 46 L-serine + 11 L-cysteine + 6 L-histidine + 24 L-isoleucine + 28 L-proline + 28 L-threonine + 6 L-tryptophan + 19 L-tyrosine + 58 L-leucine + 46 L-lysine + 36 L-phenylalanine + 44 L-valine  (cytoplasm)

16304. YLL061W_Post_translation_PSTA_sec_RAC_complex
   YLL061W_peptide → YLL061W_translocate_1  (cytoplasm)

16305. YLL061W_Post_translation_PSTA_sec_Ssa1_Ydj1_Snl1_complex
   H2O + ATP + YLL061W_translocate_1 → H+ + phosphate + ADP + YLL061W_translocate_2  (cytoplasm)

16306. YLL061W_Post_translation_PSTA_sec_SEC61SEC63C_complex
   YLL061W_translocate_2 → YLL061W_translocate_3  (cytoplasm)

16307. YLL062C folding into c (YLL062C_folding_c)
   YLL062C_peptide → YLL062C_folding  (cytoplasm)

16308. YLL062C Misfolding (YLL062C_misfold_c)
   YLL062C_folding → YLL062C_misfolding  (cytoplasm)

16309. YLL062C Misfolding (YLL062C_degradation_misfolding_c)
   YLL062C_misfolding → YLL062C_subunit  (cytoplasm)

16310. r_YLL062C_subunit_degradation
   421 H2O + 421 ATP + YLL062C_subunit → 421 H+ + 421 phosphate + 26 L-glutamate + 8 L-methionine + 15 L-alanine + 7 L-glutamine + 421 ADP + 17 L-aspartate + 23 L-glycine + 12 L-arginine + 21 L-asparagine + 23 L-serine + 4 L-cysteine + 8 L-histidine + 32 L-isoleucine + 17 L-proline + 16 L-threonine + 6 L-tryptophan + 12 L-tyrosine + 27 L-leucine + 21 L-lysine + 15 L-phenylalanine + 15 L-valine  (cytoplasm)

16311. YLR011W folding into c (YLR011W_folding_c)
   YLR011W_peptide → YLR011W_folding  (cytoplasm)

16312. YLR011W Misfolding (YLR011W_misfold_c)
   YLR011W_folding → YLR011W_misfolding  (cytoplasm)

16313. YLR011W Misfolding (YLR011W_degradation_misfolding_c)
   YLR011W_misfolding → YLR011W_subunit  (cytoplasm)

16314. r_YLR011W_subunit_degradation
   248 H2O + 248 ATP + YLR011W_subunit → 248 H+ + 248 phosphate + 13 L-glutamate + 4 L-methionine + 13 L-alanine + 10 L-glutamine + 248 ADP + 11 L-aspartate + 12 L-glycine + 7 L-arginine + 8 L-asparagine + 10 L-serine + 3 L-cysteine + 5 L-histidine + 19 L-isoleucine + 10 L-proline + 6 L-threonine + 3 L-tryptophan + 7 L-tyrosine + 18 L-leucine + 13 L-lysine + L-phenylalanine + 19 L-valine  (cytoplasm)

16315. YLR017W folding into c (YLR017W_folding_c)
   YLR017W_peptide → YLR017W_folding  (cytoplasm)

16316. YLR017W Misfolding (YLR017W_misfold_c)
   YLR017W_folding → YLR017W_misfolding  (cytoplasm)

16317. YLR017W Misfolding (YLR017W_degradation_misfolding_c)
   YLR017W_misfolding → YLR017W_subunit  (cytoplasm)

16318. r_YLR017W_subunit_degradation
   438 H2O + 438 ATP + YLR017W_subunit → 438 H+ + 438 phosphate + 23 L-glutamate + 15 L-methionine + 19 L-alanine + 9 L-glutamine + 438 ADP + 11 L-aspartate + 22 L-glycine + 15 L-arginine + 19 L-asparagine + 25 L-serine + 6 L-cysteine + 11 L-histidine + 24 L-isoleucine + 22 L-proline + 21 L-threonine + 3 L-tryptophan + 11 L-tyrosine + 24 L-leucine + 20 L-lysine + 17 L-phenylalanine + 21 L-valine  (cytoplasm)

16319. YLR020C signal peptide recognition (YLR020C_co_translation_TC_sec_SRPC_complex)
   YLR020C_peptide → YLR020C_translocate_1  (cytoplasm)

16320. YLR020C signal peptide recognition (YLR020C_co_translation_TC_sec_SRC_complex)
   YLR020C_translocate_1 → YLR020C_translocate_2  (cytoplasm)

16321. Biding of YLR020C-SRPC-SRC to the translocator SEC61C SRCPC and SRC dissociation (YLR020C_co_translation_TC_sec_SEC61C_complex)
   2 H2O + 2 GTP + YLR020C_translocate_2 → H+ + 2 phosphate + 2 GDP + YLR020C_translocate_3  (cytoplasm)

16322. Biding of YLR020C-SRPC-SRC to the translocator SEC61C alternative SRCPC and SRC dissociation (YLR020C_co_translation_TC_sec_SSH1C_complex)
   2 H2O + 2 GTP + YLR020C_translocate_2 → H+ + 2 phosphate + 2 GDP + YLR020C_translocate_3  (cytoplasm)

16323. YLR027C folding into c (YLR027C_folding_c)
   YLR027C_peptide → YLR027C_folding  (cytoplasm)

16324. YLR027C Misfolding (YLR027C_misfold_c)
   YLR027C_folding → YLR027C_misfolding  (cytoplasm)

16325. YLR027C Misfolding (YLR027C_degradation_misfolding_c)
   YLR027C_misfolding → YLR027C_subunit  (cytoplasm)

16326. r_YLR027C_subunit_degradation
   543 H2O + 543 ATP + YLR027C_subunit → 543 H+ + 543 phosphate + 19 L-glutamate + 9 L-methionine + 42 L-alanine + 19 L-glutamine + 543 ADP + 20 L-aspartate + 28 L-glycine + 13 L-arginine + 20 L-asparagine + 29 L-serine + 4 L-cysteine + 13 L-histidine + 24 L-isoleucine + 18 L-proline + 27 L-threonine + 6 L-tryptophan + 14 L-tyrosine + 38 L-leucine + 29 L-lysine + 19 L-phenylalanine + 28 L-valine  (cytoplasm)

16327. YLR028C folding into c (YLR028C_folding_c)
   YLR028C_peptide → YLR028C_folding  (cytoplasm)

16328. YLR028C Misfolding (YLR028C_misfold_c)
   YLR028C_folding → YLR028C_misfolding  (cytoplasm)

16329. YLR028C Misfolding (YLR028C_degradation_misfolding_c)
   YLR028C_misfolding → YLR028C_subunit  (cytoplasm)

16330. r_YLR028C_subunit_degradation
   768 H2O + 768 ATP + YLR028C_subunit → 768 H+ + 768 phosphate + 35 L-glutamate + 10 L-methionine + 55 L-alanine + 24 L-glutamine + 768 ADP + 38 L-aspartate + 37 L-glycine + 25 L-arginine + 29 L-asparagine + 40 L-serine + 7 L-cysteine + 12 L-histidine + 33 L-isoleucine + 27 L-proline + 25 L-threonine + 5 L-tryptophan + 19 L-tyrosine + 53 L-leucine + 42 L-lysine + 25 L-phenylalanine + 51 L-valine  (cytoplasm)

16331. YLR038C_Post_translation_PSTA_sec_RAC_complex
   YLR038C_peptide → YLR038C_translocate_1  (cytoplasm)

16332. YLR038C_Post_translation_PSTA_sec_Ssa1_Ydj1_Snl1_complex
   H2O + ATP + YLR038C_translocate_1 → H+ + phosphate + ADP + YLR038C_translocate_2  (cytoplasm)

16333. YLR038C_Post_translation_PSTA_sec_SEC61SEC63C_complex
   YLR038C_translocate_2 → YLR038C_translocate_3  (cytoplasm)

16334. YLR043C_Post_translation_PSTA_sec_RAC_complex
   YLR043C_peptide → YLR043C_translocate_1  (cytoplasm)

16335. YLR043C_Post_translation_PSTA_sec_Ssa1_Ydj1_Snl1_complex
   H2O + ATP + YLR043C_translocate_1 → H+ + phosphate + ADP + YLR043C_translocate_2  (cytoplasm)

16336. YLR043C_Post_translation_PSTA_sec_SEC61SEC63C_complex
   YLR043C_translocate_2 → YLR043C_translocate_3  (cytoplasm)

16337. YLR044C folding into c (YLR044C_folding_c)
   YLR044C_peptide → YLR044C_folding  (cytoplasm)

16338. YLR044C Misfolding (YLR044C_misfold_c)
   YLR044C_folding → YLR044C_misfolding  (cytoplasm)

16339. YLR044C Misfolding (YLR044C_degradation_misfolding_c)
   YLR044C_misfolding → YLR044C_subunit  (cytoplasm)

16340. r_YLR044C_subunit_degradation
   731 H2O + 731 ATP + YLR044C_subunit → 731 H+ + 731 phosphate + 30 L-glutamate + 14 L-methionine + 54 L-alanine + 22 L-glutamine + 731 ADP + 29 L-aspartate + 42 L-glycine + 15 L-arginine + 29 L-asparagine + 30 L-serine + 4 L-cysteine + 12 L-histidine + 37 L-isoleucine + 26 L-proline + 44 L-threonine + 7 L-tryptophan + 17 L-tyrosine + 54 L-leucine + 35 L-lysine + 23 L-phenylalanine + 40 L-valine  (cytoplasm)

16341. YLR047C_Post_translation_PSTA_sec_RAC_complex
   YLR047C_peptide → YLR047C_translocate_1  (cytoplasm)

16342. YLR047C_Post_translation_PSTA_sec_Ssa1_Ydj1_Snl1_complex
   H2O + ATP + YLR047C_translocate_1 → H+ + phosphate + ADP + YLR047C_translocate_2  (cytoplasm)

16343. YLR047C_Post_translation_PSTA_sec_SEC61SEC63C_complex
   YLR047C_translocate_2 → YLR047C_translocate_3  (cytoplasm)

16344. YLR047C_ERNG_NG_OSTC_complex ER N-glycosylation (YLR047C_ERNG_NG_sec_OSTC_complex)
   3 Glucose(3)Mannose(9)GlucoseNAc(2)-PP-dolichol + YLR047C → 3 dolichyl phosphate + YLR047C_G3M9  (endoplasmic reticulum)

16345. YLR047C_ERNG_FLI_NG_Cwh41p_complex ER Glycan trimming I (YLR047C_ERNG_FLI_NG_sec_Cwh41p_complex)
   3 H2O + YLR047C_G3M9 → 3 D-glucose + YLR047C_G2M9  (endoplasmic reticulum)

16346. YLR047C_ERNG_FLII_NG_Rot2p_complex ER Glycan trimming II (YLR047C_ERNG_FLII_NG_sec_Rot2p_complex)
   3 H2O + YLR047C_G2M9 → 3 D-glucose + YLR047C_G1M9  (endoplasmic reticulum)

16347. YLR047C_ERNG_FLIII_NG_Rot2p_complex ER Glycan trimming III (YLR047C_ERNG_FLIII_NG_sec_Rot2p_complex)
   3 H2O + YLR047C_G1M9 → 3 D-glucose + YLR047C_M9  (endoplasmic reticulum)

16348. YLR047C_ERNG_FLIV_NG_Mns1p_complex ER demanosylation I (YLR047C_ERNG_FLIV_NG_sec_Mns1p_complex)
   3 H2O + YLR047C_M9 → 3 D-mannose + YLR047C_M8  (endoplasmic reticulum)

16349. YLR047C_M8_COPII_TransM_ERGL1B_sec_Sec12p_Sar1p_Sec23p_Sec24p_Bet1p_Bos1p_complex Pre budding complex forming for soluble proteins (YLR047C_COPII_TransM_ERGL1B_sec_Sec12p_Sar1p_Sec23p_Sec24p_Bet1p_Bos1p_complex)
   H2O + GTP + YLR047C_M8 → H+ + phosphate + GDP + YLR047C_M8_COP_coated  (endoplasmic reticulum)

16350. YLR047C M9 ERAD misfold sec Kar2p complex (YLR047C_misfold_ERAD_sec_Kar2p_complex)
   17 H2O + 17 ATP + YLR047C_M9 → 17 H+ + 17 phosphate + 17 ADP + YLR047C_M9_misf  (endoplasmic reticulum)

16351. YLR047C M9 ERAD2B (YLR047C_ERAD2B)
   YLR047C_M9_misf → YLR047C_M9_misf_G1  (endoplasmic reticulum)

16352. YLR047C_M9_ER demanosylation_s_ERAD3A_sec_Mns1p_complex (YLR047C_ERAD3A_sec_Mns1p_complex)
   3 H2O + YLR047C_M9_misf_G1 → 3 D-mannose + YLR047C_M9_misf_G2  (endoplasmic reticulum)

16353. YLR047C_M9_ERNG_FL_NG_Htm1p_Pdi1P complex ER demanosylation (YLR047C_ERAD4A_sec_Mnl1p_Pdi1p_complex)
   3 H2O + YLR047C_M9_misf_G2 → 3 D-mannose + YLR047C_M9_misf_G3  (endoplasmic reticulum)

16354. YLR047C M9 GPImisfoldII (YLR047C_ERAD5B)
   YLR047C_M9_misf_G3 → YLR047C_M9_misf_G4  (endoplasmic reticulum)

16355. YLR047C_M9_Survaliancecplx formation of misfoled protein_Yos9p_Hrd3p_Hrd1p_Usa1p_Der1p (YLR047C_ERADL_sec_Cue1p_Ubc6p_Ubc7p_Yos9p_Hrd1p_Hrd3p_Der1p_Usa1p_complex)
   YLR047C_M9_misf_G4 → YLR047C_M9_misf_G5  (endoplasmic reticulum)

16356. YLR047C M9 cycle accumulation (YLR047C_cycle_accumulation)
   YLR047C_M9_misf → YLR047C_M9_misf2  (endoplasmic reticulum)

16357. YLR047C M9 cycle accumulation sec acc kar2p complex (YLR047C_cycle_accumulation_sec_acc_Kar2p_complex)
   170 H2O + 170 ATP + YLR047C_M9_misf2 → 170 H+ + 170 phosphate + 170 ADP + YLR047C_M9_misfolding_acc  (endoplasmic reticulum)

16358. YLR056W_Post_translation_PSTA_sec_RAC_complex
   YLR056W_peptide → YLR056W_translocate_1  (cytoplasm)

16359. YLR056W_Post_translation_PSTA_sec_Ssa1_Ydj1_Snl1_complex
   H2O + ATP + YLR056W_translocate_1 → H+ + phosphate + ADP + YLR056W_translocate_2  (cytoplasm)

16360. YLR056W_Post_translation_PSTA_sec_SEC61SEC63C_complex
   YLR056W_translocate_2 → YLR056W_translocate_3  (cytoplasm)

16361. YLR057W signal peptide recognition (YLR057W_co_translation_TC_sec_SRPC_complex)
   YLR057W_peptide → YLR057W_translocate_1  (cytoplasm)

16362. YLR057W signal peptide recognition (YLR057W_co_translation_TC_sec_SRC_complex)
   YLR057W_translocate_1 → YLR057W_translocate_2  (cytoplasm)

16363. Biding of YLR057W-SRPC-SRC to the translocator SEC61C SRCPC and SRC dissociation (YLR057W_co_translation_TC_sec_SEC61C_complex)
   2 H2O + 2 GTP + YLR057W_translocate_2 → H+ + 2 phosphate + 2 GDP + YLR057W_translocate_3  (cytoplasm)

16364. Biding of YLR057W-SRPC-SRC to the translocator SEC61C alternative SRCPC and SRC dissociation (YLR057W_co_translation_TC_sec_SSH1C_complex)
   2 H2O + 2 GTP + YLR057W_translocate_2 → H+ + 2 phosphate + 2 GDP + YLR057W_translocate_3  (cytoplasm)

16365. YLR058C folding into c (YLR058C_folding_c)
   YLR058C_peptide → YLR058C_folding  (cytoplasm)

16366. YLR058C Misfolding (YLR058C_misfold_c)
   YLR058C_folding → YLR058C_misfolding  (cytoplasm)

16367. YLR058C Misfolding (YLR058C_degradation_misfolding_c)
   YLR058C_misfolding → YLR058C_subunit  (cytoplasm)

16368. r_YLR058C_subunit_degradation
   609 H2O + 609 ATP + YLR058C_subunit → 609 H+ + 609 phosphate + 29 L-glutamate + 12 L-methionine + 39 L-alanine + 15 L-glutamine + 609 ADP + 26 L-aspartate + 35 L-glycine + 23 L-arginine + 20 L-asparagine + 29 L-serine + 5 L-cysteine + 16 L-histidine + 31 L-isoleucine + 24 L-proline + 26 L-threonine + 3 L-tryptophan + 23 L-tyrosine + 37 L-leucine + 31 L-lysine + 15 L-phenylalanine + 31 L-valine  (cytoplasm)

16369. YLR060W folding into c (YLR060W_folding_c)
   YLR060W_peptide → YLR060W_folding  (cytoplasm)

16370. YLR060W Misfolding (YLR060W_misfold_c)
   YLR060W_folding → YLR060W_misfolding  (cytoplasm)

16371. YLR060W Misfolding (YLR060W_degradation_misfolding_c)
   YLR060W_misfolding → YLR060W_subunit  (cytoplasm)

16372. r_YLR060W_subunit_degradation
   773 H2O + 773 ATP + YLR060W_subunit → 773 H+ + 773 phosphate + 47 L-glutamate + 14 L-methionine + 37 L-alanine + 18 L-glutamine + 773 ADP + 40 L-aspartate + 28 L-glycine + 25 L-arginine + 32 L-asparagine + 38 L-serine + 9 L-cysteine + 15 L-histidine + 43 L-isoleucine + 30 L-proline + 30 L-threonine + 4 L-tryptophan + 17 L-tyrosine + 55 L-leucine + 46 L-lysine + 29 L-phenylalanine + 39 L-valine  (cytoplasm)

16373. YLR070C folding into c (YLR070C_folding_c)
   YLR070C_peptide → YLR070C_folding  (cytoplasm)

16374. YLR070C Misfolding (YLR070C_misfold_c)
   YLR070C_folding → YLR070C_misfolding  (cytoplasm)

16375. YLR070C Misfolding (YLR070C_degradation_misfolding_c)
   YLR070C_misfolding → YLR070C_subunit  (cytoplasm)

16376. r_YLR070C_subunit_degradation
   462 H2O + 462 ATP + YLR070C_subunit → 462 H+ + 462 phosphate + 26 L-glutamate + 6 L-methionine + 26 L-alanine + 8 L-glutamine + 462 ADP + 18 L-aspartate + 32 L-glycine + 11 L-arginine + 11 L-asparagine + 21 L-serine + 7 L-cysteine + 9 L-histidine + 31 L-isoleucine + 20 L-proline + 21 L-threonine + 10 L-tyrosine + 25 L-leucine + 26 L-lysine + 17 L-phenylalanine + 32 L-valine  (cytoplasm)

16377. YLR081W_Post_translation_PSTA_sec_RAC_complex
   YLR081W_peptide → YLR081W_translocate_1  (cytoplasm)

16378. YLR081W_Post_translation_PSTA_sec_Ssa1_Ydj1_Snl1_complex
   H2O + ATP + YLR081W_translocate_1 → H+ + phosphate + ADP + YLR081W_translocate_2  (cytoplasm)

16379. YLR081W_Post_translation_PSTA_sec_SEC61SEC63C_complex
   YLR081W_translocate_2 → YLR081W_translocate_3  (cytoplasm)

16380. YLR092W_Post_translation_PSTA_sec_RAC_complex
   YLR092W_peptide → YLR092W_translocate_1  (cytoplasm)

16381. YLR092W_Post_translation_PSTA_sec_Ssa1_Ydj1_Snl1_complex
   H2O + ATP + YLR092W_translocate_1 → H+ + phosphate + ADP + YLR092W_translocate_2  (cytoplasm)

16382. YLR092W_Post_translation_PSTA_sec_SEC61SEC63C_complex
   YLR092W_translocate_2 → YLR092W_translocate_3  (cytoplasm)

16383. YLR099C folding into c (YLR099C_folding_c)
   YLR099C_peptide → YLR099C_folding  (cytoplasm)

16384. YLR099C Misfolding (YLR099C_misfold_c)
   YLR099C_folding → YLR099C_misfolding  (cytoplasm)

16385. YLR099C Misfolding (YLR099C_degradation_misfolding_c)
   YLR099C_misfolding → YLR099C_subunit  (cytoplasm)

16386. r_YLR099C_subunit_degradation
   512 H2O + 512 ATP + YLR099C_subunit → 512 H+ + 512 phosphate + 18 L-glutamate + 10 L-methionine + 24 L-alanine + 14 L-glutamine + 512 ADP + 19 L-aspartate + 16 L-glycine + 14 L-arginine + 26 L-asparagine + 28 L-serine + 5 L-cysteine + 13 L-histidine + 25 L-isoleucine + 21 L-proline + 27 L-threonine + 7 L-tryptophan + 19 L-tyrosine + 30 L-leucine + 34 L-lysine + 19 L-phenylalanine + 26 L-valine  (cytoplasm)

16387. YLR100W_Post_translation_PSTA_sec_RAC_complex
   YLR100W_peptide → YLR100W_translocate_1  (cytoplasm)

16388. YLR100W_Post_translation_PSTA_sec_Ssa1_Ydj1_Snl1_complex
   H2O + ATP + YLR100W_translocate_1 → H+ + phosphate + ADP + YLR100W_translocate_2  (cytoplasm)

16389. YLR100W_Post_translation_PSTA_sec_SEC61SEC63C_complex
   YLR100W_translocate_2 → YLR100W_translocate_3  (cytoplasm)

16390. YLR109W_Post_translation_PSTA_sec_RAC_complex
   YLR109W_peptide → YLR109W_translocate_1  (cytoplasm)

16391. YLR109W_Post_translation_PSTA_sec_Ssa1_Ydj1_Snl1_complex
   H2O + ATP + YLR109W_translocate_1 → H+ + phosphate + ADP + YLR109W_translocate_2  (cytoplasm)

16392. YLR109W_Post_translation_PSTA_sec_SEC61SEC63C_complex
   YLR109W_translocate_2 → YLR109W_translocate_3  (cytoplasm)

16393. YLR130C signal peptide recognition (YLR130C_co_translation_TC_sec_SRPC_complex)
   YLR130C_peptide → YLR130C_translocate_1  (cytoplasm)

16394. YLR130C signal peptide recognition (YLR130C_co_translation_TC_sec_SRC_complex)
   YLR130C_translocate_1 → YLR130C_translocate_2  (cytoplasm)

16395. Biding of YLR130C-SRPC-SRC to the translocator SEC61C SRCPC and SRC dissociation (YLR130C_co_translation_TC_sec_SEC61C_complex)
   2 H2O + 2 GTP + YLR130C_translocate_2 → H+ + 2 phosphate + 2 GDP + YLR130C_translocate_3  (cytoplasm)

16396. Biding of YLR130C-SRPC-SRC to the translocator SEC61C alternative SRCPC and SRC dissociation (YLR130C_co_translation_TC_sec_SSH1C_complex)
   2 H2O + 2 GTP + YLR130C_translocate_2 → H+ + 2 phosphate + 2 GDP + YLR130C_translocate_3  (cytoplasm)

16397. YLR133W folding into c (YLR133W_folding_c)
   YLR133W_peptide → YLR133W_folding  (cytoplasm)

16398. YLR133W Misfolding (YLR133W_misfold_c)
   YLR133W_folding → YLR133W_misfolding  (cytoplasm)

16399. YLR133W Misfolding (YLR133W_degradation_misfolding_c)
   YLR133W_misfolding → YLR133W_subunit  (cytoplasm)

16400. r_YLR133W_subunit_degradation
   756 H2O + 756 ATP + YLR133W_subunit → 756 H+ + 756 phosphate + 40 L-glutamate + 9 L-methionine + 31 L-alanine + 30 L-glutamine + 756 ADP + 38 L-aspartate + 27 L-glycine + 30 L-arginine + 35 L-asparagine + 61 L-serine + 6 L-cysteine + 8 L-histidine + 44 L-isoleucine + 26 L-proline + 24 L-threonine + 12 L-tryptophan + 24 L-tyrosine + 51 L-leucine + 37 L-lysine + 18 L-phenylalanine + 32 L-valine  (cytoplasm)

16401. YLR134W folding into c (YLR134W_folding_c)
   YLR134W_peptide → YLR134W_folding  (cytoplasm)

16402. YLR134W Misfolding (YLR134W_misfold_c)
   YLR134W_folding → YLR134W_misfolding  (cytoplasm)

16403. YLR134W Misfolding (YLR134W_degradation_misfolding_c)
   YLR134W_misfolding → YLR134W_subunit  (cytoplasm)

16404. r_YLR134W_subunit_degradation
   731 H2O + 731 ATP + YLR134W_subunit → 731 H+ + 731 phosphate + 32 L-glutamate + 15 L-methionine + 52 L-alanine + 20 L-glutamine + 731 ADP + 28 L-aspartate + 40 L-glycine + 19 L-arginine + 29 L-asparagine + 27 L-serine + 4 L-cysteine + 14 L-histidine + 37 L-isoleucine + 27 L-proline + 42 L-threonine + 7 L-tryptophan + 18 L-tyrosine + 55 L-leucine + 33 L-lysine + 21 L-phenylalanine + 44 L-valine  (cytoplasm)

16405. YLR138W_Post_translation_PSTA_sec_RAC_complex
   YLR138W_peptide → YLR138W_translocate_1  (cytoplasm)

16406. YLR138W_Post_translation_PSTA_sec_Ssa1_Ydj1_Snl1_complex
   H2O + ATP + YLR138W_translocate_1 → H+ + phosphate + ADP + YLR138W_translocate_2  (cytoplasm)

16407. YLR138W_Post_translation_PSTA_sec_SEC61SEC63C_complex
   YLR138W_translocate_2 → YLR138W_translocate_3  (cytoplasm)

16408. YLR143W folding into c (YLR143W_folding_c)
   YLR143W_peptide → YLR143W_folding  (cytoplasm)

16409. YLR143W Misfolding (YLR143W_misfold_c)
   YLR143W_folding → YLR143W_misfolding  (cytoplasm)

16410. YLR143W Misfolding (YLR143W_degradation_misfolding_c)
   YLR143W_misfolding → YLR143W_subunit  (cytoplasm)

16411. r_YLR143W_subunit_degradation
   890 H2O + 890 ATP + YLR143W_subunit → 890 H+ + 890 phosphate + 48 L-glutamate + 16 L-methionine + 25 L-alanine + 34 L-glutamine + 890 ADP + 42 L-aspartate + 39 L-glycine + 26 L-arginine + 48 L-asparagine + 51 L-serine + 15 L-cysteine + 20 L-histidine + 46 L-isoleucine + 24 L-proline + 31 L-threonine + 6 L-tryptophan + 22 L-tyrosine + 74 L-leucine + 45 L-lysine + 30 L-phenylalanine + 44 L-valine  (cytoplasm)

16412. YLR146C folding into c (YLR146C_folding_c)
   YLR146C_peptide → YLR146C_folding  (cytoplasm)

16413. YLR146C Misfolding (YLR146C_misfold_c)
   YLR146C_folding → YLR146C_misfolding  (cytoplasm)

16414. YLR146C Misfolding (YLR146C_degradation_misfolding_c)
   YLR146C_misfolding → YLR146C_subunit  (cytoplasm)

16415. r_YLR146C_subunit_degradation
   390 H2O + 390 ATP + YLR146C_subunit → 390 H+ + 390 phosphate + 20 L-glutamate + 8 L-methionine + 15 L-alanine + 13 L-glutamine + 390 ADP + 21 L-aspartate + 17 L-glycine + 9 L-arginine + 18 L-asparagine + 20 L-serine + 5 L-cysteine + 7 L-histidine + 23 L-isoleucine + 13 L-proline + 14 L-threonine + 3 L-tryptophan + 11 L-tyrosine + 25 L-leucine + 19 L-lysine + 19 L-phenylalanine + 21 L-valine  (cytoplasm)

16416. YLR153C folding into c (YLR153C_folding_c)
   YLR153C_peptide → YLR153C_folding  (cytoplasm)

16417. YLR153C Misfolding (YLR153C_misfold_c)
   YLR153C_folding → YLR153C_misfolding  (cytoplasm)

16418. YLR153C Misfolding (YLR153C_degradation_misfolding_c)
   YLR153C_misfolding → YLR153C_subunit  (cytoplasm)

16419. r_YLR153C_subunit_degradation
   887 H2O + 887 ATP + YLR153C_subunit → 887 H+ + 887 phosphate + 40 L-glutamate + 12 L-methionine + 56 L-alanine + 18 L-glutamine + 887 ADP + 40 L-aspartate + 58 L-glycine + 31 L-arginine + 27 L-asparagine + 41 L-serine + 6 L-cysteine + 22 L-histidine + 42 L-isoleucine + 36 L-proline + 42 L-threonine + 13 L-tryptophan + 31 L-tyrosine + 49 L-leucine + 40 L-lysine + 20 L-phenylalanine + 60 L-valine  (cytoplasm)

16420. YLR155C signal peptide recognition (YLR155C_co_translation_TC_sec_SRPC_complex)
   YLR155C_peptide → YLR155C_translocate_1  (cytoplasm)

16421. YLR155C signal peptide recognition (YLR155C_co_translation_TC_sec_SRC_complex)
   YLR155C_translocate_1 → YLR155C_translocate_2  (cytoplasm)

16422. Biding of YLR155C-SRPC-SRC to the translocator SEC61C SRCPC and SRC dissociation (YLR155C_co_translation_TC_sec_SEC61C_complex)
   2 H2O + 2 GTP + YLR155C_translocate_2 → H+ + 2 phosphate + 2 GDP + YLR155C_translocate_3  (cytoplasm)

16423. Biding of YLR155C-SRPC-SRC to the translocator SEC61C alternative SRCPC and SRC dissociation (YLR155C_co_translation_TC_sec_SSH1C_complex)
   2 H2O + 2 GTP + YLR155C_translocate_2 → H+ + 2 phosphate + 2 GDP + YLR155C_translocate_3  (cytoplasm)

16424. YLR155C_ERNG_NG_OSTC_complex ER N-glycosylation (YLR155C_ERNG_NG_sec_OSTC_complex)
   3 Glucose(3)Mannose(9)GlucoseNAc(2)-PP-dolichol + YLR155C → 3 dolichyl phosphate + YLR155C_G3M9  (endoplasmic reticulum)

16425. YLR155C_ERNG_FLI_NG_Cwh41p_complex ER Glycan trimming I (YLR155C_ERNG_FLI_NG_sec_Cwh41p_complex)
   3 H2O + YLR155C_G3M9 → 3 D-glucose + YLR155C_G2M9  (endoplasmic reticulum)

16426. YLR155C_ERNG_FLII_NG_Rot2p_complex ER Glycan trimming II (YLR155C_ERNG_FLII_NG_sec_Rot2p_complex)
   3 H2O + YLR155C_G2M9 → 3 D-glucose + YLR155C_G1M9  (endoplasmic reticulum)

16427. YLR155C_ERNG_FLIII_NG_Rot2p_complex ER Glycan trimming III (YLR155C_ERNG_FLIII_NG_sec_Rot2p_complex)
   3 H2O + YLR155C_G1M9 → 3 D-glucose + YLR155C_M9  (endoplasmic reticulum)

16428. YLR155C_ERNG_FLIV_NG_Mns1p_complex ER demanosylation I (YLR155C_ERNG_FLIV_NG_sec_Mns1p_complex)
   3 H2O + YLR155C_M9 → 3 D-mannose + YLR155C_M8  (endoplasmic reticulum)

16429. YLR155C_M8_s_COPII_normal_ERGL1A_sec_Sec12p_Sar1p_Sec23p_Sec24p_Erv29p_Bet1p_Bos1p_complex Pre budding complex forming for soluble proteins (YLR155C_COPII_normal_ERGL1A_sec_Sec12p_Sar1p_Sec23p_Sec24p_Erv29p_Bet1p_Bos1p_complex)
   H2O + GTP + YLR155C_M8 → H+ + phosphate + GDP + YLR155C_M8_COP_coated  (endoplasmic reticulum)

16430. YLR155C M9 ERAD misfold sec Kar2p complex (YLR155C_misfold_ERAD_sec_Kar2p_complex)
   9 H2O + 9 ATP + YLR155C_M9 → 9 H+ + 9 phosphate + 9 ADP + YLR155C_M9_misf  (endoplasmic reticulum)

16431. YLR155C M9 ERAD2B (YLR155C_ERAD2B)
   YLR155C_M9_misf → YLR155C_M9_misf_G1  (endoplasmic reticulum)